One subsystem of Genome-scale model of Yarrowia lipolytica W29 (yhong075-sketch/iyali26_gem), a genome-scale metabolic model of Yarrowia lipolytica: 3 reactions and 3 genes.

- NAD + CoA + 2-oxoadipic acid + 2 H+_p+1 -> NADH + CO2 + glutaryl-CoA in the mitochondria. 2-oxoadipate dehydrogenase (EC 1.3.8.6), encoded by COBRAProtein984.
- H2O + crotonoyl-CoA <-> (S)-3-hydroxybutanoyl-CoA in the mitochondria. crotonyl-CoA hydratase (EC 4.2.1.17), encoded by YALI1_B14044g.
- NAD + (S)-3-hydroxybutanoyl-CoA -> NADH + acetoacetyl-CoA in the mitochondria. (S)-3-Hydroxybutanoyl-CoA oxidoreductase (EC 1.1.1.35, 1.1.1.211, 1.1.1.178), encoded by YALI1_C12024g.

Subsystem: Lysine degradation